Path2Models BMID000000142434: Tetracycline biosynthesis
Organism: Propionibacterium acnes HL096PA1
1 reaction and 1 gene.
The model assigns no subsystems; reactions are grouped by the KEGG pathway of their KEGG reaction, so a group may be only a fragment of its pathway. Arrows are two-way because the pipeline did not curate directions.

- H(+) + malonyl-CoA(5-) + ADP + phosphate ⇌ acetyl-CoA(4-) + ATP + bicarbonate in the intracellular. Acetyl-CoA:carbon-dioxide ligase (ADP-forming) (EC 6.4.1.2), encoded by PAGK_1648.